One subsystem of Path2Models BMID000000141851, a genome-scale metabolic model of Opitutus terrae (strain DSM 11246 / PB90-1): 2 reactions and 1 gene.
The model assigns no subsystems; reactions are grouped by the KEGG pathway of their KEGG reaction, so a group may be only a fragment of its pathway. Arrows are two-way because the pipeline did not curate directions.

1. (N-Acetylneuraminyl)-galactosylglucosylceramide N-acetylgalactosaminyltransferase, EC 2.4.1.165, 2.4.1.92
   H(+) + UDP + beta-D-GalNAc-(1->4)-[alpha-Neu5Ac-(2->3)]-beta-D-Gal-(1->4)-beta-D-Glc-(1<->1')-Cer <-> UDP-N-acetyl-alpha-D-galactosamine + alpha-N-acetylneuraminyl-(2->3)-alpha-D-galactosyl-(1->4)-beta-D-glucosyl-(1<->1)-ceramide  (intracellular)
   Genes: Oter_1005

2. N-Acetyl-D-galactosaminyl-(N-acetylneuraminyl)-D-galactosyl-D- glucosylceramide N-acetylhexosaminohydrolase, EC 3.2.1.52
   H2O + beta-D-GalNAc-(1->4)-[alpha-Neu5Ac-(2->3)]-beta-D-Gal-(1->4)-beta-D-Glc-(1<->1')-Cer <-> N-acetyl-D-galactosamine + alpha-N-acetylneuraminyl-(2->3)-alpha-D-galactosyl-(1->4)-beta-D-glucosyl-(1<->1)-ceramide  (intracellular)
   Genes: Oter_1005

Subsystem: Glycosphingolipid biosynthesis - ganglio series